Tyrosine, Tryptophan, and Phenylalanine Metabolism in Bacillus subtilis subsp. subtilis str. 168
Subsystem of gxh1_transposed_filled_constrained (YahyaFarooqi/AntiGEM), a genome-scale metabolic model of Bacillus subtilis subsp. subtilis str. 168. It holds 12 reactions and 13 genes.
The model file names no subsystems; reactions are grouped by the subsystem or pathway that their identifiers have in BiGG, VMH, KEGG or MetaCyc, so a group may be only a fragment of its pathway.

1. 3-deoxy-D-arabino-heptulosonate 7-phosphate synthetase, EC 2.5.1.54
   D-Erythrose 4-phosphate + H2O + Phosphoenolpyruvate → 2-Dehydro-3-deoxy-D-arabino-heptonate 7-phosphate + Phosphate  (cytosol)
   Genes: aroX [BSU29750]

2. 3-dehydroquinate synthase, EC 4.2.3.4
   2-Dehydro-3-deoxy-D-arabino-heptonate 7-phosphate → 3-Dehydroquinate + Phosphate  (cytosol)
   Genes: aroB [BSU22700]

3. 3-dehydroquinate dehydratase, irreversible, EC 4.2.1.10
   3-Dehydroquinate ⇌ 3-Dehydroshikimate + H2O  (cytosol)
   Genes: aroC [BSU23080]

4. Shikimate dehydrogenase, EC 1.1.1.25, 1.1.1.282
   3-Dehydroshikimate + H+ + NADPH ⇌ NADP+ + Shikimate  (cytosol)
   Genes: aroE [BSU25660]

5. Shikimate kinase, EC 2.7.1.71
   ATP + Shikimate → ADP + H+ + Shikimate 5-phosphate  (cytosol)
   Genes: aroK [BSU03150]

6. 3-phosphoshikimate 1-carboxyvinyltransferase, EC 2.5.1.19
   Phosphoenolpyruvate + Shikimate 5-phosphate ⇌ 5-O-(1-Carboxyvinyl)-3-phosphoshikimate + Phosphate  (cytosol)
   Genes: aroA [BSU22600]

7. Chorismate synthase, EC 4.2.3.5
   5-O-(1-Carboxyvinyl)-3-phosphoshikimate → Chorismate + Phosphate  (cytosol)
   Genes: aroF [BSU22710]

8. Chorismate mutase, EC 5.4.99.5
   Chorismate → Prephenate  (cytosol)
   Genes: aroH [BSU22690] or thrR [BSU27910] or aroX [BSU29750]

9. Prephenate dehydrogenase, EC 1.3.1.12
   NAD+ + Prephenate → 3-(4-Hydroxyphenyl)pyruvate + CO2 + NADH  (cytosol)
   Genes: tyrA [BSU22610]

10. Tyrosine transaminase, EC 2.6.1.57, 2.6.1.5, 2.6.1.9, 2.6.1.1
   2-Oxoglutarate + L-Tyrosine ⇌ 3-(4-Hydroxyphenyl)pyruvate + L-Glutamate  (cytosol)
   Genes: hisC [BSU22620] or hisH [BSU34890]

11. Phenylalanine transaminase, EC 2.6.1.57, 2.6.1.5, 2.6.1.9, 2.6.1.1
   2-Oxoglutarate + L-Phenylalanine ⇌ L-Glutamate + Phenylpyruvate  (cytosol)
   Genes: hisC [BSU22620] or hisH [BSU34890]

12. Prephenate dehydratase, EC 4.2.1.91, 4.2.1.51
   H+ + Prephenate → CO2 + H2O + Phenylpyruvate  (cytosol)
   Genes: pheA [BSU27900]

Genes: aroX, aroH, thrR, aroF, aroC, aroB, hisC, hisH, tyrA, pheA, aroE, aroK, aroA